Histidine metabolism in Fusobacterium animalis
Subsystem of 76859.52 (emmamglass/PATHGENN), a genome-scale metabolic model of Fusobacterium animalis. It holds 6 reactions and 12 genes.
The model file names no subsystems; reactions are grouped by the subsystem or pathway that their identifiers have in BiGG, VMH, KEGG or MetaCyc, so a group may be only a fragment of its pathway.
Identifiers like fus:HMPREF0409_00162 are KEGG genes, often of other species, which seem to stand in for this genome's matching genes.

- Imidazole acetaldehyde + H2O + NAD <=> 4-Imidazoleacetate + NADH + 2 H+ in the cytosol. Imidazole acetaldehyde:NAD+ oxidoreductase (EC 1.2.1.3), encoded by fus:HMPREF0409_00162.
- 4-Imidazolone-5-propanoate <=> Urocanate + H2O in the cytosol. 4,5-Dihydro-4-oxo-5-imidazolepropanoate hydro-lyase (EC 4.2.1.49), encoded by fus:HMPREF0409_00792 or fnu:FN1401.
- 5-Formiminotetrahydrofolate + L-Glutamate <=> N-Formimino-L-glutamate + Tetrahydrofolate in the cytosol. 5-Formiminotetrahydrofolate:L-glutamate N-formiminotransferase (EC 2.1.2.5), encoded by ial:IALB_1037 or acf:AciM339_1462 or fnu:FN1407 or fus:HMPREF0409_00839.
- H2O + 4-Imidazolone-5-propanoate => N-Formimino-L-glutamate in the cytosol. 4-imidazolone-5-propanoate amidohydrolase (EC 3.5.2.7), encoded by fnu:FN1404 or fus:HMPREF0409_00840.
- L-Histidine => Urocanate + NH3 in the cytosol. L-Histidine Ammonia-Lyase (Urocanate-Forming) (EC 4.3.1.3), encoded by fne:FSDG_00398 or fnu:FN1406.
- Formamide + L-Glutamate => N-Formimino-L-glutamate + H2O in the cytosol. N-Formimino-L-glutamate formiminohydrolase (EC 3.5.3.8), encoded by fus:HMPREF0409_00483.